Pathway: Metabolic pathways - Saccharopolyspora erythraea (part 3 of 10)
KEGG pathway sen01100
Organism: Saccharopolyspora erythraea (Prokaryotes > Bacteria > Actinomycetota > Saccharopolyspora)
The steps and any description are KEGG's general ones. This genome's genes are matched to them by orthology.

[Pyrimidine ribonucleotide biosynthesis, UMP => UDP/UTP,CDP/CTP (module M00052, complete in this genome)]
4. CTP <=> CDP. ATP + CDP <=> ADP + CTP (R00570, EC 2.7.4.6). Catalysed by nucleoside-diphosphate kinase: ndk.

[Ectoine biosynthesis, aspartate => ectoine (module M00033, complete in this genome)]
1. L-Aspartate <=> 4-Phospho-L-aspartate. Reaction R00480 (lysC), as in step 1 of module M00016.
2. 4-Phospho-L-aspartate <=> L-Aspartate 4-semialdehyde. Reaction R02291 (SACE_0283), as in step 2 of module M00016.
3. L-Aspartate 4-semialdehyde <=> L-2,4-Diaminobutanoate. L-Glutamate + L-Aspartate 4-semialdehyde <=> 2-Oxoglutarate + L-2,4-Diaminobutanoate (R06977, EC 2.6.1.76). Catalysed by diaminobutyrate-2-oxoglutarate transaminase: ectB (SACE_0484).
4. L-2,4-Diaminobutanoate <=> N(gamma)-Acetyldiaminobutyrate. L-2,4-Diaminobutanoate + Acetyl-CoA <=> N(gamma)-Acetyldiaminobutyrate + CoA (R06978, EC 2.3.1.178). Catalysed by L-2,4-diaminobutyric acid acetyltransferase: ectA (SACE_0483).
5. N(gamma)-Acetyldiaminobutyrate <=> Ectoine. N(gamma)-Acetyldiaminobutyrate <=> H2O + Ectoine (R06979, EC 4.2.1.108). Catalysed by L-ectoine synthase: ectC (SACE_0485).

[Glucuronate degradation, glucuronate => pyruvate + glyceraldehyde-3P (module M00061, complete in this genome)]
1. D-Glucuronate <=> D-Fructuronate (R01482, EC 5.3.1.12). Catalysed by glucuronate isomerase: hrmI (SACE_5055).
2. D-Fructuronate <=> D-Mannonate. D-Mannonate + NAD+ <=> D-Fructuronate + NADH + H+ (R02454, EC 1.1.1.57). Catalysed by fructuronate reductase: SACE_4940, mtlD (SACE_5054).
3. D-Mannonate <=> 2-Dehydro-3-deoxy-D-gluconate. D-Mannonate <=> 2-Dehydro-3-deoxy-D-gluconate + H2O (R05606, EC 4.2.1.8). Catalysed by mannonate dehydratase: SACE_4937, SACE_5057.
4. 2-Dehydro-3-deoxy-D-gluconate <=> 2-Dehydro-3-deoxy-6-phospho-D-gluconate. ATP + 2-Dehydro-3-deoxy-D-gluconate <=> ADP + 2-Dehydro-3-deoxy-6-phospho-D-gluconate (R01541, EC 2.7.1.45). Catalysed by 2-dehydro-3-deoxygluconokinase: kdgK (SACE_4935), kdgK (SACE_5974).
5. 2-Dehydro-3-deoxy-6-phospho-D-gluconate <=> Pyruvate + D-Glyceraldehyde 3-phosphate. 2-Dehydro-3-deoxy-6-phospho-D-gluconate <=> D-Glyceraldehyde 3-phosphate + Pyruvate (R05605, EC 4.1.2.14). Catalysed by 2-dehydro-3-deoxyphosphogluconate aldolase / (4S)-4-hydroxy-2-oxoglutarate aldolase: kdgA (SACE_1739), SACE_4936, SACE_5973.

[NAD biosynthesis, aspartate => quinolinate => NAD (module M00115, complete in this genome)]
1. L-Aspartate <=> Iminoaspartate. L-Aspartate + Oxygen <=> Iminoaspartate + Hydrogen peroxide (R00481, EC 1.4.3.16). Catalysed by L-aspartate oxidase: nadB (SACE_5802).
2. Iminoaspartate <=> Quinolinate. Quinolinate + 2 H2O + Orthophosphate <=> Iminoaspartate + Glycerone phosphate (R04292, EC 2.5.1.72). Catalysed by quinolinate synthase: nadA (SACE_5803).
3. Quinolinate <=> Nicotinate D-ribonucleotide. Nicotinate D-ribonucleotide + Diphosphate + CO2 <=> Quinolinate + 5-Phospho-alpha-D-ribose 1-diphosphate (R03348, EC 2.4.2.19). Catalysed by nicotinate-nucleotide pyrophosphorylase (carboxylating): nadC (SACE_5801).
4. Nicotinate D-ribonucleotide <=> Deamino-NAD+. ATP + Nicotinate D-ribonucleotide <=> Diphosphate + Deamino-NAD+ (R03005, EC 2.7.7.18). Catalysed by nicotinate-nucleotide adenylyltransferase: nadD (SACE_1428).
5. Deamino-NAD+ <=> NAD+. ATP + Deamino-NAD+ + L-Glutamine + H2O <=> AMP + Diphosphate + NAD+ + L-Glutamate (R00257, EC 6.3.5.1). Catalysed by NAD+ synthase (glutamine-hydrolysing): nadE (SACE_1610).

[Pantothenate biosynthesis, valine/L-aspartate => pantothenate (module M00119, complete in this genome)]
1. L-Valine <=> 3-Methyl-2-oxobutanoic acid. Reaction R01214 (SACE_1646), as in step 5 of module M00019.
2. 3-Methyl-2-oxobutanoic acid <=> 2-Dehydropantoate. 5,10-Methylenetetrahydrofolate + 3-Methyl-2-oxobutanoic acid + H2O <=> Tetrahydrofolate + 2-Dehydropantoate (R01226, EC 2.1.2.11). Catalysed by 3-methyl-2-oxobutanoate hydroxymethyltransferase: panB (SACE_1604).
3. 2-Dehydropantoate <=> (R)-Pantoate. (R)-Pantoate + NADP+ <=> 2-Dehydropantoate + NADPH + H+ (R02472, EC 1.1.1.169). Catalysed by 2-dehydropantoate 2-reductase: SACE_1860.
4. New starting compound: L-Aspartate <=> beta-Alanine. L-Aspartate <=> beta-Alanine + CO2 (R00489, EC 4.1.1.11). Catalysed by aspartate 1-decarboxylase: panD (SACE_0407).
5. (R)-Pantoate + beta-Alanine <=> Pantothenate. ATP + (R)-Pantoate + beta-Alanine <=> AMP + Diphosphate + Pantothenate (R02473, EC 6.3.2.1). Catalysed by pantoate--beta-alanine ligase: panC (SACE_0406).

[Coenzyme A biosynthesis, pantothenate => CoA (module M00120, complete in this genome)]
1. Pantothenate <=> D-4'-Phosphopantothenate. ATP + Pantothenate <=> ADP + D-4'-Phosphopantothenate (R03018, EC 2.7.1.33). Catalysed by type I pantothenate kinase: coaA (SACE_1986); type III pantothenate kinase: SACE_0408.
2. D-4'-Phosphopantothenate <=> (R)-4'-Phosphopantothenoyl-L-cysteine. CTP + D-4'-Phosphopantothenate + L-Cysteine <=> CMP + Diphosphate + (R)-4'-Phosphopantothenoyl-L-cysteine (R04231, EC 6.3.2.5). Catalysed by phosphopantothenoylcysteine decarboxylase / phosphopantothenate---cysteine ligase: dfp (SACE_2102).
3. (R)-4'-Phosphopantothenoyl-L-cysteine <=> Pantetheine 4'-phosphate. (R)-4'-Phosphopantothenoyl-L-cysteine <=> Pantetheine 4'-phosphate + CO2 (R03269, EC 4.1.1.36). Catalysed by phosphopantothenoylcysteine decarboxylase / phosphopantothenate---cysteine ligase: dfp.
4. Pantetheine 4'-phosphate <=> Dephospho-CoA. ATP + Pantetheine 4'-phosphate <=> Diphosphate + Dephospho-CoA (R03035, EC 2.7.7.3). Catalysed by pantetheine-phosphate adenylyltransferase: coaD (SACE_6106).
5. Dephospho-CoA <=> CoA. ATP + Dephospho-CoA <=> ADP + CoA (R00130, EC 2.7.1.24). Catalysed by dephospho-CoA kinase: coaE (SACE_5429).

[Biotin biosynthesis, pimeloyl-ACP/CoA => biotin (module M00123, complete in this genome)]
1. Pimeloyl-[acyl-carrier protein] <=> 8-Amino-7-oxononanoate. Pimeloyl-[acyl-carrier protein] + L-Alanine <=> 8-Amino-7-oxononanoate + Acyl-carrier protein + CO2 (R10124, EC 2.3.1.47). Catalysed by 8-amino-7-oxononanoate synthase: bioF (SACE_0977), bioF (SACE_4685).
2. New starting compound: Pimeloyl-CoA <=> 8-Amino-7-oxononanoate. Pimeloyl-CoA + L-Alanine <=> 8-Amino-7-oxononanoate + CoA + CO2 (R03210, EC 2.3.1.47). Catalysed by 8-amino-7-oxononanoate synthase: bioF.
3. 8-Amino-7-oxononanoate <=> 7,8-Diaminononanoate. S-Adenosyl-L-methionine + 8-Amino-7-oxononanoate <=> S-Adenosyl-4-methylthio-2-oxobutanoate + 7,8-Diaminononanoate (R03231, EC 2.6.1.62). Catalysed by adenosylmethionine---8-amino-7-oxononanoate aminotransferase: bioA (SACE_4684).
4. 7,8-Diaminononanoate <=> Dethiobiotin. ATP + 7,8-Diaminononanoate + CO2 <=> ADP + Orthophosphate + Dethiobiotin (R03182, EC 6.3.3.3). Catalysed by dethiobiotin synthetase: bioD (SACE_0978).
5. Dethiobiotin <=> Biotin. Dethiobiotin + Sulfur donor + 2 S-Adenosyl-L-methionine + 2 e- + 2 H+ <=> Biotin + 2 L-Methionine + 2 5'-Deoxyadenosine (R01078, EC 2.8.1.6). Catalysed by biotin synthase: bioB (SACE_4683).

[Galactonate degradation, De Ley-Doudoroff pathway, galactonate => glycerate-3P (module M00552, complete in this genome)]
1. D-Galactonate <=> 2-Dehydro-3-deoxy-D-galactonate. D-Galactonate <=> 2-Dehydro-3-deoxy-D-galactonate + H2O (R03033, EC 4.2.1.6). Catalysed by galactonate dehydratase: SACE_2636, SACE_4344.
2. 2-Dehydro-3-deoxy-D-galactonate <=> 2-Dehydro-3-deoxy-6-phospho-D-galactonate. ATP + 2-Dehydro-3-deoxy-D-galactonate <=> ADP + 2-Dehydro-3-deoxy-6-phospho-D-galactonate (R03387, EC 2.7.1.58). Catalysed by 2-dehydro-3-deoxygalactonokinase: dgoK (SACE_2638).
3. 2-Dehydro-3-deoxy-6-phospho-D-galactonate <=> D-Glyceraldehyde 3-phosphate. 2-Dehydro-3-deoxy-6-phospho-D-galactonate <=> Pyruvate + D-Glyceraldehyde 3-phosphate (R01064, EC 4.1.2.21). Catalysed by 2-dehydro-3-deoxyphosphogalactonate aldolase: SACE_2637.
4. D-Glyceraldehyde 3-phosphate <=> 3-Phospho-D-glyceroyl phosphate. Reaction R01061 (gap), as in step 6 of module M00001.
5. 3-Phospho-D-glyceroyl phosphate <=> 3-Phospho-D-glycerate. Reaction R01512 (pgk), as in step 7 of module M00001.

[dTDP-L-mycarose biosynthesis (module M00798, complete in this genome)]
1. dTDP-4-oxo-6-deoxy-D-glucose <=> dTDP-3,4-dioxo-2,6-dideoxy-D-glucose. dTDP-4-oxo-6-deoxy-D-glucose <=> dTDP-3,4-dioxo-2,6-dideoxy-D-glucose + H2O (R05518, EC 4.2.1.159). Catalysed by dTDP-4-dehydro-6-deoxy-alpha-D-glucopyranose 2,3-dehydratase: eryBVI (SACE_0717).
2. dTDP-3,4-dioxo-2,6-dideoxy-D-glucose <=> dTDP-4-oxo-2,6-dideoxy-D-allose. dTDP-3,4-dioxo-2,6-dideoxy-D-glucose + NADPH + H+ <=> dTDP-4-oxo-2,6-dideoxy-D-allose + NADP+ (R11051, EC 1.1.1.-). Catalysed by NDP-hexose C3-ketoreductase / dTDP-4-oxo-2-deoxy-alpha-D-pentos-2-ene 2,3-reductase: eryBII (SACE_0727).
3. dTDP-4-oxo-2,6-dideoxy-D-allose <=> dTDP-3-methyl-4-oxo-2,6-dideoxy-D-glucose. S-Adenosyl-L-methionine + dTDP-4-oxo-2,6-dideoxy-D-allose <=> S-Adenosyl-L-homocysteine + dTDP-3-methyl-4-oxo-2,6-dideoxy-D-glucose (R08933, EC 2.1.1.-). Catalysed by NDP-4-keto-2,6-dideoxyhexose 3-C-methyltransferase: eryBIII (SACE_0731).
4. dTDP-3-methyl-4-oxo-2,6-dideoxy-D-glucose <=> dTDP-3-methyl-4-oxo-2,6-dideoxy-L-allose (R08934, EC 5.1.3.-). Catalysed by 5-epimerase: eryBVII (SACE_0714), rmlC (SACE_6416).
5. dTDP-3-methyl-4-oxo-2,6-dideoxy-L-allose <=> dTDP-L-mycarose. dTDP-3-methyl-4-oxo-2,6-dideoxy-L-allose + NADPH + H+ <=> dTDP-L-mycarose + NADP+ (R06436, EC 1.1.1.-). Catalysed by dTDP-4-keto-6-deoxy-L-hexose 4-reductase: eryBIV (SACE_0720).

[Galactofuranan biosynthesis, decaprenyl phosphate + UDP-GlcNAc (+ dTDP-Rha/UDP-Galf) => GL-5 (module M00888, complete in this genome)]
1. Decaprenol phosphate + UDP-N-acetyl-D-glucosamine <=> GlcNAc-pyrophosphoryldecaprenol. UDP-N-acetyl-D-glucosamine + Decaprenol phosphate <=> UMP + GlcNAc-pyrophosphoryldecaprenol (R12075, EC 2.7.8.35). Catalysed by UDP-GlcNAc:undecaprenyl-phosphate/decaprenyl-phosphate GlcNAc-1-phosphate transferase: rfe (SACE_6288).
2. GlcNAc-pyrophosphoryldecaprenol + dTDP-L-rhamnose <=> Rhamnosyl-N-acetyl-glucosaminyl-decaprenyl diphosphate. dTDP-L-rhamnose + GlcNAc-pyrophosphoryldecaprenol <=> dTDP + Rhamnosyl-N-acetyl-glucosaminyl-decaprenyl diphosphate (R12077, EC 2.4.1.289). Catalysed by N-acetylglucosaminyl-diphospho-decaprenol L-rhamnosyltransferase: wbbL (SACE_6472).
3. Rhamnosyl-N-acetyl-glucosaminyl-decaprenyl diphosphate + UDP-alpha-D-galactofuranose <=> Glycolipid 3. UDP-alpha-D-galactofuranose + Rhamnosyl-N-acetyl-glucosaminyl-decaprenyl diphosphate <=> UDP + Glycolipid 3 (R12078, EC 2.4.1.287). Catalysed by rhamnopyranosyl-N-acetylglucosaminyl-diphospho-decaprenol beta-1,3/1,4-galactofuranosyltransferase: SACE_0199.
4. Glycolipid 3 <=> Glycolipid 4. UDP-alpha-D-galactofuranose + Glycolipid 3 <=> UDP + Glycolipid 4 (R12079, EC 2.4.1.287). Catalysed by rhamnopyranosyl-N-acetylglucosaminyl-diphospho-decaprenol beta-1,3/1,4-galactofuranosyltransferase: SACE_0199.
5. Glycolipid 4 <=> Glycolipid 5. UDP-alpha-D-galactofuranose + Glycolipid 4 <=> UDP + Glycolipid 5 (R12080, EC 2.4.1.288). Catalysed by galactofuranosylgalactofuranosylrhamnosyl-N-acetylglucosaminyl-diphospho-decaprenol beta-1,5/1,6-galactofuranosyltransferase: SACE_0166, SACE_5733, SACE_5734.

[Methionine degradation (module M00035, complete in this genome)]
1. L-Methionine <=> S-Adenosyl-L-methionine. Orthophosphate + Diphosphate + S-Adenosyl-L-methionine <=> ATP + L-Methionine + H2O (R00177, EC 2.5.1.6). Catalysed by S-adenosylmethionine synthetase: metK (SACE_2103), metK (SACE_3900).
2. S-Adenosyl-L-methionine <=> S-Adenosyl-L-homocysteine. S-Adenosyl-L-methionine + DNA cytosine <=> S-Adenosyl-L-homocysteine + 5-Methylcytosine in DNA (R04858, EC 2.1.1.37). Catalysed by DNA (cytosine-5)-methyltransferase 1: SACE_1123, SACE_1557.
3. S-Adenosyl-L-homocysteine <=> L-Homocysteine. S-Adenosyl-L-homocysteine + H2O <=> Adenosine + L-Homocysteine (R00192, EC 3.13.2.1). Catalysed by adenosylhomocysteinase: sahH (SACE_3897), sahH (SACE_6450).
4. L-Serine + L-Homocysteine <=> L-Cystathionine. L-Serine + L-Homocysteine <=> L-Cystathionine + H2O (R01290, EC 4.2.1.22). Catalysed by cystathionine beta-synthase: cysM2 (SACE_0899).

[Adenine ribonucleotide biosynthesis, IMP => ADP,ATP (module M00049, complete in this genome)]
1. IMP <=> N6-(1,2-Dicarboxyethyl)-AMP. GTP + IMP + L-Aspartate <=> GDP + Orthophosphate + N6-(1,2-Dicarboxyethyl)-AMP (R01135, EC 6.3.4.4). Catalysed by adenylosuccinate synthase: purA (SACE_7173).
2. N6-(1,2-Dicarboxyethyl)-AMP <=> AMP. N6-(1,2-Dicarboxyethyl)-AMP <=> Fumarate + AMP (R01083, EC 4.3.2.2). Catalysed by adenylosuccinate lyase: purB.
3. AMP <=> ADP. ATP + AMP <=> 2 ADP (R00127, EC 2.7.4.3). Catalysed by adenylate kinase: adk (SACE_2376), adk (SACE_6812).
4. ADP <=> ATP. ATP + NDP <=> ADP + Nucleoside triphosphate (R00331, EC 2.7.4.6). Catalysed by nucleoside-diphosphate kinase: ndk.

[C1-unit interconversion, prokaryotes (module M00140, complete in this genome)]
1. Tetrahydrofolate <=> 5,10-Methylenetetrahydrofolate. 5,10-Methylenetetrahydrofolate + Glycine + H2O <=> Tetrahydrofolate + L-Serine (R00945, EC 2.1.2.1). Catalysed by glycine hydroxymethyltransferase: glyA2 (SACE_4495), glyA2 (SACE_5702).
2. 5,10-Methylenetetrahydrofolate <=> 5,10-Methenyltetrahydrofolate. 5,10-Methylenetetrahydrofolate + NADP+ <=> 5,10-Methenyltetrahydrofolate + NADPH (R01220, EC 1.5.1.5). Catalysed by methylenetetrahydrofolate dehydrogenase (NADP+) / methenyltetrahydrofolate cyclohydrolase: folD (SACE_4498), folD (SACE_6651).
3. 5,10-Methenyltetrahydrofolate <=> 10-Formyltetrahydrofolate. 5,10-Methenyltetrahydrofolate + H2O <=> 10-Formyltetrahydrofolate + H+ (R01655, EC 3.5.4.9). Catalysed by methylenetetrahydrofolate dehydrogenase (NADP+) / methenyltetrahydrofolate cyclohydrolase: folD; methenyltetrahydrofolate cyclohydrolase: SACE_4497.
4. 10-Formyltetrahydrofolate <=> Tetrahydrofolate. Tetrahydrofolate + Formate + ATP <=> ADP + Orthophosphate + 10-Formyltetrahydrofolate (R00943, EC 6.3.4.3). Catalysed by formate--tetrahydrofolate ligase: fhs (SACE_5619).

[Betaine biosynthesis, choline => betaine (module M00555, complete in this genome)]
1. Choline <=> Betaine aldehyde. Choline + Oxygen <=> Betaine aldehyde + Hydrogen peroxide (R01022, EC 1.1.3.17). Catalysed by choline oxidase: SACE_5373.
2. Betaine aldehyde <=> Betaine. Betaine aldehyde + NAD+ + H2O <=> Betaine + NADH + 2 H+ (R02565, EC 1.2.1.8). Catalysed by betaine-aldehyde dehydrogenase: SACE_3776, gbsA (SACE_4203), gbsA (SACE_5371), SACE_5668, SACE_6016. Alternatively: Betaine aldehyde + NADP+ + H2O <=> Betaine + NADPH + 2 H+ (R02566, EC 1.2.1.8). Catalysed by betaine-aldehyde dehydrogenase: SACE_3776, gbsA, SACE_5668, SACE_6016. Alternatively: Betaine aldehyde + Oxygen + H2O <=> Betaine + Hydrogen peroxide (R08211, EC 1.1.3.17). Catalysed by choline oxidase: SACE_5373.

[Glycine cleavage system (module M00621, complete in this genome)]
1. Glycine + Lipoylprotein <=> [Protein]-S8-aminomethyldihydrolipoyllysine + CO2 (R03425, EC 1.4.4.2). Catalysed by glycine cleavage system P protein (glycine dehydrogenase): gcvP1 (SACE_3842).
2. [Protein]-S8-aminomethyldihydrolipoyllysine + Tetrahydrofolate <=> Dihydrolipoylprotein + 5,10-Methylenetetrahydrofolate + Ammonia (R04125, EC 2.1.2.10). Catalysed by glycine cleavage system T protein (aminomethyltransferase): gcvT (SACE_5701).
3. Dihydrolipoylprotein <=> Lipoylprotein. Dihydrolipoylprotein + NAD+ <=> Lipoylprotein + NADH + H+ (R03815, EC 1.8.1.4). Catalysed by dihydrolipoyl dehydrogenase: dldH2, pdhD.
4. From the substrate of step 2: Glycine + Tetrahydrofolate <=> Ammonia + 5,10-Methylenetetrahydrofolate. Glycine + Tetrahydrofolate + NAD+ <=> 5,10-Methylenetetrahydrofolate + Ammonia + CO2 + NADH + H+ (R01221, EC 1.4.1.27). Catalysed by glycine cleavage system P protein (glycine dehydrogenase): gcvP1; dihydrolipoyl dehydrogenase: dldH2, pdhD; glycine cleavage system T protein (aminomethyltransferase): gcvT; glycine cleavage system H protein: gcvH (SACE_0494), gcvH (SACE_3846), gcvH (SACE_6378).

[Galactose degradation, Leloir pathway, galactose => alpha-D-glucose-1P (module M00632, complete in this genome)]
1. D-Galactose <=> alpha-D-Galactose (R10619, EC 5.1.3.3). Catalysed by aldose 1-epimerase: yihR (SACE_0644), yihR (SACE_3904).
2. alpha-D-Galactose <=> alpha-D-Galactose 1-phosphate. ATP + alpha-D-Galactose <=> ADP + alpha-D-Galactose 1-phosphate (R01092, EC 2.7.1.6). Catalysed by galactokinase: galK (SACE_1775).
3. alpha-D-Galactose 1-phosphate + UDP-glucose <=> UDP-alpha-D-galactose + D-Glucose 1-phosphate. UDP-glucose + alpha-D-Galactose 1-phosphate <=> D-Glucose 1-phosphate + UDP-alpha-D-galactose (R00955, EC 2.7.7.12). Catalysed by UDPglucose--hexose-1-phosphate uridylyltransferase: galT (SACE_0764).
4. UDP-alpha-D-galactose <=> UDP-glucose. UDP-glucose <=> UDP-alpha-D-galactose (R00291, EC 5.1.3.2). Catalysed by UDP-glucose 4-epimerase: galE (SACE_1537), galE (SACE_1774), SACE_3915, SACE_5693, galE (SACE_6956).

[Catechol ortho-cleavage, catechol => 3-oxoadipate (module M00568, complete in this genome)]
1. Catechol <=> cis,cis-Muconate. Catechol + Oxygen <=> cis,cis-Muconate (R00817, EC 1.13.11.1). Catalysed by catechol 1,2-dioxygenase: catA1 (SACE_4382).
2. cis,cis-Muconate <=> (S)-5-Oxo-2,5-dihydrofuran-2-acetate (R06989, EC 5.5.1.1). Catalysed by muconate cycloisomerase: SACE_4412.
3. (S)-5-Oxo-2,5-dihydrofuran-2-acetate <=> 2-Oxo-2,3-dihydrofuran-5-acetate (R06990, EC 5.3.3.4). Catalysed by muconolactone D-isomerase: catC (SACE_4383).
4. 2-Oxo-2,3-dihydrofuran-5-acetate <=> 3-Oxoadipate. 2-Oxo-2,3-dihydrofuran-5-acetate + H2O <=> 3-Oxoadipate (R02991, EC 3.1.1.24). Catalysed by 3-oxoadipate enol-lactonase: catD2 (SACE_3511), SACE_6987.

[Leucine biosynthesis, 2-oxoisovalerate => 2-oxoisocaproate (module M00432, complete in this genome)]
1. 3-Methyl-2-oxobutanoic acid + Acetyl-CoA <=> alpha-Isopropylmalate. alpha-Isopropylmalate + CoA <=> Acetyl-CoA + 3-Methyl-2-oxobutanoic acid + H2O (R01213, EC 2.3.3.13). Catalysed by 2-isopropylmalate synthase: leuA (SACE_0274), leuA2 (SACE_5707), leuA2 (SACE_6151).
2. alpha-Isopropylmalate => (2R,3S)-3-Isopropylmalate. alpha-Isopropylmalate <=> 2-Isopropylmaleate + H2O (R03968, EC 4.2.1.33). Catalysed by 3-isopropylmalate/(R)-2-methylmalate dehydratase large subunit: leuC (SACE_6144); 3-isopropylmalate/(R)-2-methylmalate dehydratase small subunit: leuD (SACE_6143). Then: (2R,3S)-3-Isopropylmalate <=> 2-Isopropylmaleate + H2O (R04001, EC 4.2.1.33). Catalysed by 3-isopropylmalate/(R)-2-methylmalate dehydratase large subunit: leuC; 3-isopropylmalate/(R)-2-methylmalate dehydratase small subunit: leuD.
3. (2R,3S)-3-Isopropylmalate <=> 4-Methyl-2-oxopentanoate. (2R,3S)-3-Isopropylmalate + NAD+ <=> (2S)-2-Isopropyl-3-oxosuccinate + NADH + H+ (R04426, EC 1.1.1.85). Catalysed by 3-isopropylmalate dehydrogenase: leuB (SACE_3196), leuB (SACE_6154). Then: 4-Methyl-2-oxopentanoate + CO2 <=> (2S)-2-Isopropyl-3-oxosuccinate (R01652). Non-enzymatic.

[dTDP-D-desosamine biosynthesis (module M00797, complete in this genome)]
1. dTDP-4-oxo-6-deoxy-D-glucose <=> dTDP-4-amino-4,6-dideoxy-D-glucose. dTDP-4-amino-4,6-dideoxy-D-glucose + 2-Oxoglutarate <=> dTDP-4-oxo-6-deoxy-D-glucose + L-Glutamate (R02773, EC 2.6.1.33). Catalysed by dTDP-4-amino-4,6-dideoxy-D-glucose transaminase: eryCIV (SACE_0716).
2. dTDP-4-amino-4,6-dideoxy-D-glucose <=> dTDP-3-oxo-4,6-dideoxy-D-glucose. dTDP-4-amino-4,6-dideoxy-D-glucose + S-Adenosyl-L-methionine + Reduced acceptor <=> dTDP-3-oxo-4,6-dideoxy-D-glucose + Ammonia + L-Methionine + 5'-Deoxyadenosine + Acceptor (R08583, EC 4.3.1.30). Catalysed by dTDP-4-amino-4,6-dideoxy-D-glucose ammonia-lyase: eryCV (SACE_0715).
3. dTDP-3-oxo-4,6-dideoxy-D-glucose <=> dTDP-3-amino-3,4,6-trideoxy-D-glucose. dTDP-3-oxo-4,6-dideoxy-D-glucose + L-Glutamate <=> dTDP-3-amino-3,4,6-trideoxy-D-glucose + 2-Oxoglutarate (R06426, EC 2.6.1.106). Catalysed by dTDP-3-amino-3,4,6-trideoxy-alpha-D-glucose transaminase: eryCI (SACE_0734).
4. dTDP-3-amino-3,4,6-trideoxy-D-glucose <=> dTDP-D-desosamine. dTDP-3-amino-3,4,6-trideoxy-D-glucose + 2 S-Adenosyl-L-methionine <=> dTDP-D-desosamine + 2 S-Adenosyl-L-homocysteine (R06427, EC 2.1.1.234). Catalysed by dTDP-3-amino-3,4,6-trideoxy-alpha-D-glucopyranose N,N-dimethyltransferase: eryCVI (SACE_0718).

[Lipoic acid biosynthesis, plants and bacteria, octanoyl-ACP => dihydrolipoyl-E2/H (module M00881, complete in this genome)]
1. Octanoyl-[acp] <=> [Lipoyl-carrier protein E2]-N6-octanoyl-L-lysine. Octanoyl-[acp] + Lipoyl-carrier protein E2 <=> [Lipoyl-carrier protein E2]-N6-octanoyl-L-lysine + Acyl-carrier protein (R12427, EC 2.3.1.181). Catalysed by lipoyl(octanoyl) transferase: lipB (SACE_1636).
2. [Lipoyl-carrier protein E2]-N6-octanoyl-L-lysine <=> Enzyme N6-(dihydrolipoyl)lysine. [Lipoyl-carrier protein E2]-N6-octanoyl-L-lysine + [Fe-S] cluster scaffold protein carrying a [4Fe-4S]2+ cluster + 2 S-Adenosyl-L-methionine + 2 Reduced [2Fe-2S] ferredoxin + 8 H+ <=> Enzyme N6-(dihydrolipoyl)lysine + [Fe-S] cluster scaffold protein + 2 Hydrogen sulfide + 4 Fe2+ + 2 L-Methionine + 2 5'-Deoxyadenosine + 2 Oxidized [2Fe-2S] ferredoxin (R12423, EC 2.8.1.8). Catalysed by lipoyl synthase: lipA (SACE_1626).
3. From the substrate of step 1: Octanoyl-[acp] <=> [Glycine cleavage system H]-N6-octanoyl-L-lysine. Octanoyl-[acp] + Glycine cleavage system H <=> [Glycine cleavage system H]-N6-octanoyl-L-lysine + Acyl-carrier protein (R12428, EC 2.3.1.181). Catalysed by lipoyl(octanoyl) transferase: lipB.
4. [Glycine cleavage system H]-N6-octanoyl-L-lysine <=> Dihydrolipoylprotein. [Glycine cleavage system H]-N6-octanoyl-L-lysine + [Fe-S] cluster scaffold protein carrying a [4Fe-4S]2+ cluster + 2 S-Adenosyl-L-methionine + 2 Reduced [2Fe-2S] ferredoxin + 8 H+ <=> Dihydrolipoylprotein + [Fe-S] cluster scaffold protein + 2 Hydrogen sulfide + 4 Fe2+ + 2 L-Methionine + 2 5'-Deoxyadenosine + 2 Oxidized [2Fe-2S] ferredoxin (R12424, EC 2.8.1.8). Catalysed by lipoyl synthase: lipA.

[Proline metabolism (module M00972, complete in this genome)]
1. L-Ornithine <=> L-Glutamate 5-semialdehyde. L-Ornithine + 2-Oxoglutarate <=> L-Glutamate 5-semialdehyde + L-Glutamate (R00667, EC 2.6.1.13). Catalysed by ornithine--oxo-acid transaminase: rocD (SACE_1875).
2. L-Glutamate 5-semialdehyde <=> (S)-1-Pyrroline-5-carboxylate. L-Glutamate 5-semialdehyde <=> (S)-1-Pyrroline-5-carboxylate + H2O (R03314). Non-enzymatic.
3. (S)-1-Pyrroline-5-carboxylate <=> L-Proline. L-Proline + NAD+ <=> (S)-1-Pyrroline-5-carboxylate + NADH + H+ (R01248, EC 1.5.1.2). Catalysed by pyrroline-5-carboxylate reductase: proC (SACE_6959). Alternatively: L-Proline + NADP+ <=> (S)-1-Pyrroline-5-carboxylate + NADPH + H+ (R01251, EC 1.5.1.2). Catalysed by pyrroline-5-carboxylate reductase: proC.
4. L-Proline <=> (S)-1-Pyrroline-5-carboxylate. L-Proline + Quinone <=> (S)-1-Pyrroline-5-carboxylate + Hydroquinone (R01253, EC 1.5.5.2). Catalysed by proline dehydrogenase: SACE_1978.

[Guanine ribonucleotide degradation, GMP => Urate (module M00959, complete in this genome)]
1. GMP <=> Guanosine. GMP + H2O <=> Guanosine + Orthophosphate (R01227, EC 3.1.3.5). Catalysed by 5'-nucleotidase: SACE_4720; 5'-nucleotidase: SACE_0574.
2. Guanosine <=> Guanine. Guanosine + Orthophosphate <=> Guanine + alpha-D-Ribose 1-phosphate (R02147, EC 2.4.2.1). Catalysed by purine-nucleoside phosphorylase: deoD; purine-nucleoside/S-methyl-5'-thioadenosine phosphorylase / adenosine deaminase: SACE_5834.
3. Guanine <=> Xanthine. Guanine + H2O <=> Xanthine + Ammonia (R01676, EC 3.5.4.3). Catalysed by guanine deaminase: guaD (SACE_1260), gde (SACE_6093).
4. Xanthine <=> Urate. Reaction R02103 (xdhA, SACE_4468, SACE_4618, xdhB, yagS, SACE_4619, SACE_3091, SACE_4466), as in step 7 of module M00958.

[Serine biosynthesis, glycerate-3P => serine (module M00020, complete in this genome)]
1. 3-Phospho-D-glycerate <=> 3-Phosphonooxypyruvate. 3-Phospho-D-glycerate + NAD+ <=> 3-Phosphonooxypyruvate + NADH + H+ (R01513, EC 1.1.1.95). Catalysed by D-3-phosphoglycerate dehydrogenase / 2-oxoglutarate reductase: serA (SACE_4226), serA (SACE_4605), serA (SACE_5219), serA (SACE_6155).
2. 3-Phosphonooxypyruvate <=> O-Phospho-L-serine. O-Phospho-L-serine + 2-Oxoglutarate <=> 3-Phosphonooxypyruvate + L-Glutamate (R04173, EC 2.6.1.52). Catalysed by phosphoserine aminotransferase: serC (SACE_0630).
3. O-Phospho-L-serine <=> L-Serine. O-Phospho-L-serine + H2O <=> L-Serine + Orthophosphate (R00582, EC 3.1.3.3). Catalysed by phosphoserine phosphatase: serB (SACE_1188).

[C10-C20 isoprenoid biosynthesis, bacteria (module M00364, complete in this genome)]
1. Dimethylallyl diphosphate + Isopentenyl diphosphate <=> Geranyl diphosphate. Dimethylallyl diphosphate + Isopentenyl diphosphate <=> Diphosphate + Geranyl diphosphate (R01658, EC 2.5.1.1). Catalysed by geranylgeranyl diphosphate synthase, type I: idsA2_1 (SACE_1714), SACE_3979, SACE_4328, SACE_4909, idsA2 (SACE_5211), SACE_5289.
2. Geranyl diphosphate + Isopentenyl diphosphate <=> trans,trans-Farnesyl diphosphate. Geranyl diphosphate + Isopentenyl diphosphate <=> Diphosphate + trans,trans-Farnesyl diphosphate (R02003, EC 2.5.1.10). Catalysed by geranylgeranyl diphosphate synthase, type I: idsA2_1, SACE_3979, SACE_4328, SACE_4909, idsA2, SACE_5289.
3. trans,trans-Farnesyl diphosphate + Isopentenyl diphosphate <=> Geranylgeranyl diphosphate. trans,trans-Farnesyl diphosphate + Isopentenyl diphosphate <=> Diphosphate + Geranylgeranyl diphosphate (R02061, EC 2.5.1.29). Catalysed by geranylgeranyl diphosphate synthase, type I: idsA2_1, SACE_3979, SACE_4328, SACE_4909, idsA2, SACE_5289.

[Polyamine biosynthesis, arginine => ornithine => putrescine (module M00134, complete in this genome)]
1. L-Arginine <=> L-Ornithine. L-Arginine + H2O <=> L-Ornithine + Urea (R00551, EC 3.5.3.1). Catalysed by arginase: SACE_3360, rocF (SACE_4760). Alternatively: Reaction R13308 (SACE_4332, SACE_6885), as in step 6 of module M00978.
2. L-Ornithine <=> Putrescine. L-Ornithine <=> Putrescine + CO2 (R00670, EC 4.1.1.17). Catalysed by ornithine decarboxylase: SACE_1266, odc (SACE_4334).

[Proline biosynthesis, glutamate => proline (module M00015, complete in this genome)]
1. L-Glutamate <=> L-Glutamyl 5-phosphate. ATP + L-Glutamate <=> ADP + L-Glutamyl 5-phosphate (R00239, EC 2.7.2.11). Catalysed by glutamate 5-kinase: proB (SACE_1417).
2. L-Glutamyl 5-phosphate <=> L-Glutamate 5-semialdehyde. L-Glutamate 5-semialdehyde + Orthophosphate + NADP+ <=> L-Glutamyl 5-phosphate + NADPH + H+ (R03313, EC 1.2.1.41). Catalysed by glutamate-5-semialdehyde dehydrogenase: proA (SACE_1424).
3. L-Glutamate 5-semialdehyde <=> (S)-1-Pyrroline-5-carboxylate. L-Glutamate 5-semialdehyde <=> (S)-1-Pyrroline-5-carboxylate + H2O (R03314). Non-enzymatic.
4. (S)-1-Pyrroline-5-carboxylate <=> L-Proline. Reaction R01251 (proC), as in step 3 of module M00972.

[Propanoyl-CoA metabolism, propanoyl-CoA => succinyl-CoA (module M00741, complete in this genome)]
1. Propanoyl-CoA <=> (S)-Methylmalonyl-CoA. ATP + Propanoyl-CoA + HCO3- <=> ADP + Orthophosphate + (S)-Methylmalonyl-CoA (R01859, EC 6.4.1.3). Catalysed by propionyl-CoA carboxylase beta subunit: pccB (SACE_3398); acetyl-CoA/propionyl-CoA/long-chain acyl-CoA carboxylase, biotin carboxylase, biotin carboxyl carrier protein: SACE_3400, SACE_6509; acyl-CoA carboxylase epsilon subunit: SACE_3399.
2. (S)-Methylmalonyl-CoA <=> (R)-Methylmalonyl-CoA. (R)-Methylmalonyl-CoA <=> (S)-Methylmalonyl-CoA (R02765, EC 5.1.99.1). Catalysed by methylmalonyl-CoA/ethylmalonyl-CoA epimerase: SACE_6238.
3. (R)-Methylmalonyl-CoA <=> Succinyl-CoA (R00833, EC 5.4.99.2). Catalysed by methylmalonyl-CoA mutase: mutA (SACE_5638), mutB (SACE_5639).

[Dissimilatory nitrate reduction, nitrate => ammonia (module M00530, complete in this genome)]
1. Nitrate <=> Nitrite. Nitrite + Acceptor + H2O <=> Nitrate + Reduced acceptor (R00798, EC 1.7.99.-). Catalysed by assimilatory nitrate reductase electron transfer subunit: nirB (SACE_3801), nirB (SACE_4911); nitrate reductase / nitrite oxidoreductase, alpha subunit: narG (SACE_4070); nitrate reductase / nitrite oxidoreductase, beta subunit: narH (SACE_4069); assimilatory nitrate reductase catalytic subunit: SACE_3800; nitrate reductase gamma subunit: narI (SACE_4067). Alternatively: Nitrate + Hydroquinone <=> Nitrite + Quinone + H2O (R09497, EC 1.7.5.1). Catalysed by nitrate reductase / nitrite oxidoreductase, alpha subunit: narG; nitrate reductase / nitrite oxidoreductase, beta subunit: narH; nitrate reductase gamma subunit: narI.
2. Nitrite <=> Ammonia. Ammonia + 3 NAD+ + 2 H2O <=> Nitrite + 3 NADH + 3 H+ (R00787, EC 1.7.1.15). Catalysed by nitrite reductase (NADH) large subunit: nirB (SACE_3802), nirB (SACE_4910); nitrite reductase (NADH) small subunit: nirD (SACE_3803).

[Pyruvate oxidation, pyruvate => acetyl-CoA (module M00307, complete in this genome)]
1. Pyruvate + Thiamin diphosphate => 2-(alpha-Hydroxyethyl)thiamine diphosphate. Pyruvate + Thiamin diphosphate <=> 2-(alpha-Hydroxyethyl)thiamine diphosphate + CO2 (R00014, EC 1.2.4.1, 2.2.1.6). Catalysed by pyruvate dehydrogenase E1 component subunit alpha: phdB (SACE_2407), SACE_5676; pyruvate dehydrogenase E1 component subunit beta: phdB (SACE_2406), SACE_5675; pyruvate dehydrogenase E1 component: aceE (SACE_1532); acetolactate synthase I/II/III large subunit: ilvB, ilvB1, ilvX, ilvB4; acetolactate synthase I/III small subunit: ilvN.
2. 2-(alpha-Hydroxyethyl)thiamine diphosphate + Enzyme N6-(lipoyl)lysine <=> [Dihydrolipoyllysine-residue acetyltransferase] S-acetyldihydrolipoyllysine + Thiamin diphosphate (R03270, EC 1.2.4.1). Catalysed by pyruvate dehydrogenase E1 component subunit alpha: phdB, SACE_5676; pyruvate dehydrogenase E1 component subunit beta: phdB, SACE_5675; pyruvate dehydrogenase E1 component: aceE.
3. [Dihydrolipoyllysine-residue acetyltransferase] S-acetyldihydrolipoyllysine => Acetyl-CoA + Enzyme N6-(dihydrolipoyl)lysine. Acetyl-CoA + Enzyme N6-(dihydrolipoyl)lysine <=> CoA + [Dihydrolipoyllysine-residue acetyltransferase] S-acetyldihydrolipoyllysine (R02569, EC 2.3.1.12). Catalysed by pyruvate dehydrogenase E2 component (dihydrolipoyllysine-residue acetyltransferase): sucB (SACE_1638), SACE_2405, acoC (SACE_4756), SACE_5674.
* Alternative to steps 1-3: Pyruvate <=> Acetyl-CoA. Pyruvate + CoA + NAD+ <=> Acetyl-CoA + CO2 + NADH + H+ (R00209, EC 1.2.1.104). Catalysed by pyruvate dehydrogenase E1 component subunit alpha: phdB, SACE_5676; pyruvate dehydrogenase E1 component subunit beta: phdB, SACE_5675; pyruvate dehydrogenase E1 component: aceE; dihydrolipoyl dehydrogenase: dldH2, pdhD; pyruvate dehydrogenase E2 component (dihydrolipoyllysine-residue acetyltransferase): sucB, SACE_2405, acoC, SACE_5674. Alternatively: 2 Reduced ferredoxin + Acetyl-CoA + CO2 + 2 H+ <=> 2 Oxidized ferredoxin + Pyruvate + CoA (R01196, EC 1.2.7.11). Catalysed by 2-oxoglutarate/2-oxoacid ferredoxin oxidoreductase subunit alpha: korA; 2-oxoglutarate/2-oxoacid ferredoxin oxidoreductase subunit beta: SACE_3926.
4. Enzyme N6-(dihydrolipoyl)lysine <=> Enzyme N6-(lipoyl)lysine. Reaction R07618 (dldH2, pdhD), as in step 6 of module M00009.
